AGORA2 Ruminococcus obeum A2 162: Tryptophan metabolism
Organism: Ruminococcus obeum A2 162
9 reactions and 10 genes.

1. Acetyl Coenzyme A C-Acetyltransferase, EC 2.3.1.9
   2 Acetyl-CoA <=> Acetoacetyl-CoA + CoA  (cytosol)
   Genes: (657314.3.peg.3299 and 657314.3.peg.3300) or 657314.3.peg.3315 or 657314.3.peg.3315
   Rhea 21039; KEGG R00238; MetaNetX MNXR95194

2. anthranilate synthase, EC 4.1.3.27
   chorismate + L-glutamine => anthranilate + L-glutamate + H+ + Pyruvate  (cytosol)
   Genes: 657314.3.3156_1.peg
   MetaNetX MNXR32743

3. tryptophan transaminase, EC 2.6.1.27
   2-Oxoglutarate + L-tryptophan <=> L-glutamate + Indolepyruvate  (cytosol)
   Genes: 657314.3.peg.1531

4. anthranilate synthase 2, EC 4.1.3.27
   chorismate + Ammonium => anthranilate + H2O + H+ + Pyruvate  (cytosol)
   Genes: 657314.3.peg.3156
   MetaNetX MNXR81688

5. phosphoribosylanthranilate isomerase, EC 5.3.1.24
   N-(5-Phospho-D-ribosyl)anthranilate <=> 1-(2-Carboxyphenylamino)-1-deoxy-D-ribulose 5-phosphate  (cytosol)
   Genes: 657314.3.3158_6.peg
   MetaNetX MNXR4422

6. indole-3-glycerol-phosphate synthase, EC 4.1.1.48
   1-(2-Carboxyphenylamino)-1-deoxy-D-ribulose 5-phosphate + H+ => C-(3-Indolyl)-glycerol 3-phosphate + CO2 + H2O  (cytosol)
   Genes: 657314.3.3157_9.peg
   MetaNetX MNXR3091

7. tryptophan synthase (indoleglycerol phosphate), EC 4.2.1.20
   C-(3-Indolyl)-glycerol 3-phosphate + L-serine => Glyceraldehyde 3-phosphate + H2O + L-tryptophan  (cytosol)
   Genes: 657314.3.3159_10.peg
   MetaNetX MNXR7565

8. tryptophan synthase (indoleglycerol phosphate), EC 4.1.2.8, 4.2.1.20
   C-(3-Indolyl)-glycerol 3-phosphate => Glyceraldehyde 3-phosphate + Indole  (cytosol)
   Genes: 657314.3.peg.3159

9. tryptophan synthase (indole), EC 4.2.1.122, 4.2.1.20
   Indole + L-serine => H2O + L-tryptophan  (cytosol)
   Genes: 657314.3.peg.3159

Genes: 657314.3.peg.3299, 657314.3.peg.3300, 657314.3.peg.3315, 657314.3.3156_1.peg, 657314.3.peg.3156, 657314.3.3157_9.peg, 657314.3.3158_6.peg, 657314.3.3159_10.peg, 657314.3.peg.3159, 657314.3.peg.1531